Lactobacillus casei strain P5 (Tjmoutinho/Lactobacillus): Ascorbate and aldarate metabolism
Organism: Lacticaseibacillus casei
3 reactions and 5 genes.
The model file names no subsystems; reactions are grouped by the subsystem or pathway that their identifiers have in BiGG, VMH, KEGG or MetaCyc, so a group may be only a fragment of its pathway.

1. galactarate hydro-lyase (5-dehydro-4-deoxy-D-glucarate-forming) (rxn03887_c), EC 4.2.1.42
   D-Mucic acid => H2O + 5-Dehydro-4-deoxy-D-glucarate  (cytosol)
   Genes: 1582__SBML_DOTgSBML_DOT__peg_._1477 or 1582__SBML_DOTgSBML_DOT__peg_._2448

2. L-ascorbate 6-phosphate lactonase (rxn07492_c), EC 3.1.1.-
   H2O + L-Ascorbate 6-phosphate => 3-keto-L-gulonate-6-phosphate  (cytosol)
   Genes: 1582__SBML_DOTgSBML_DOT__peg_._2067 or 1582__SBML_DOTgSBML_DOT__peg_._946

3. rxn07493 (rxn07493_c), EC 2.7.7.-, 2.7.7.69
   Phosphate + H+ + GDP-L-galactose <=> GDP + L-Galactose 1-phosphate  (cytosol)
   Genes: 1582__SBML_DOTgSBML_DOT__peg_._328